reductive acetyl coenzyme A pathway I (homoacetogenic bacteria) in Clostridiales bacterium
Subsystem of Generated by homology with MetaCyc database (JunGeng/Microbiota-D3), a genome-scale metabolic model of Clostridiales bacterium. It holds 5 reactions and 9 genes.

1. formate--tetrahydrofolate ligase;formate:tetrahydrofolate ligase;formyltetrahydrofolate synthetase;formate:tetrahydropteroylpolyglutamate ligase;formate-tetrahydrofolate ligase (FORMATETHFLIG-RXN), EC 6.3.4.3
   ATP + formate + H4PteGlun ⇌ ADP + FORMYL-THF-GLU-N + phosphate  (system)
   Genes: WP_008716463.1

2. methenyl tetrahydrofolate cyclohydrolase;methenyltetrahydrofolate cyclohydrolase;5,10-methenyltetrahydrofolate 5-hydrolase (decyclizing);5,10-methenyl-tetrahydropteroyl-[gamma-Glu] 5-hydrolase (decyclizing) (METHENYLTHFCYCLOHYDRO-RXN), EC 3.5.4.9
   5-10-METHENYL-THF-GLU-N + H2O ⇌ FORMYL-THF-GLU-N + H+  (system)
   Genes: WP_008718769.1 or WP_008718771.1

3. NADP-dependent formate dehydrogenase (FORMATE-DEHYDROGENASE-NADP+-RXN), EC 1.17.1.10
   formate + NADP+ ⇌ CO2 + NADPH  (system)
   Genes: WP_008721877.1

4. 5,10-methylenetetrahydrofolate reductase;methylene tetrahydrofolate reductase (1.5.1.20-RXN), EC 1.5.1.20
   (-)CH2H4folate + NADH + H+ → 5-METHYL-THF-GLU-N + NAD+  (system)
   Genes: WP_008716838.1 or WP_008717482.1 or WP_008717729.1 or WP_008717827.1 or WP_008717905.1

5. NADP-dependent methylene tetrahydrofolate dehydrogenase;NADP+-dependent methylenetetrahydrofolate dehydrogenase;NADP-dependent methylenetetrahydrofolate dehydrogenase;5,10-methylenetetrahydrofolate:NADP+ oxidoreductase (METHYLENETHFDEHYDROG-NADP-RXN), EC 1.5.1.5
   (-)CH2H4folate + NADP+ ⇌ 5-10-METHENYL-THF-GLU-N + NADPH  (system)
   Genes: WP_008718769.1